Glycerophospholipid metabolism in Ruminococcus bicirculans ERR1022485 (part 1 of 2)
Subsystem of AGORA2 Ruminococcus bicirculans ERR1022485, a genome-scale metabolic model of Ruminococcus bicirculans ERR1022485, version 2.01. It holds 178 reactions and 18 genes.

1. 14-methyl-hexa-decanoyl-ACP[acyl-carrier-protein] transferase, EC 2.3.1.180
   14-methyl-hexa-decanoyl-ACP + CoA ⇌ acyl carrier protein + fa12coa,Anteiso-C17:0 CoA Anteisoheptadecanoyl-CoA  (cytosol)
   Genes: ERR1022485.contigs.RAST.CDS.2081

2. 2-methylbutanoyl-CoA[acyl-carrier-protein] transferase, EC 2.3.1.180
   2-methylbutanoyl-CoA(4-) + acyl carrier protein ⇌ 2-methylbutanoyl-ACP,2-methylbutyryl-ACP + CoA  (cytosol)
   Genes: ERR1022485.contigs.RAST.CDS.2081

3. 12-methyl-tetra-decanoyl-ACP[acyl-carrier-protein] transferase, EC 2.3.1.180
   12-methyl-tetra-decanoyl-ACP + CoA ⇌ acyl carrier protein + fa4coa,Anteiso-C15:0 CoA Anteisopentadecanoyl-CoA  (cytosol)
   Genes: ERR1022485.contigs.RAST.CDS.2081

4. 2-methylpropionyl-CoA[acyl-carrier-protein] transferase, EC 2.3.1.180
   acyl carrier protein + isobutyryl-CoA(4-) ⇌ 2-methylpropionyl-ACP,isobutyryl-ACP + CoA  (cytosol)
   Genes: ERR1022485.contigs.RAST.CDS.2081

5. 14-methyl-pentadecanoyl-ACP[acyl-carrier-protein] transferase, EC 2.3.1.180
   14-methyl-pentadecanoyl-ACP + CoA ⇌ acyl carrier protein + fa6coa,Iso-C16:0 CoA Isohexadecanoyl-CoA  (cytosol)
   Genes: ERR1022485.contigs.RAST.CDS.2081

6. 15-methyl-hexa-decanoyl-ACP[acyl-carrier-protein] transferase, EC 2.3.1.180
   15-methyl-hexa-decanoyl-ACP + CoA ⇌ acyl carrier protein + fa11coa, Iso-C17:0 CoA Isoheptadecanoyl-CoA  (cytosol)
   Genes: ERR1022485.contigs.RAST.CDS.2081

7. 13-methyl-tetra-decanoyl-ACP[acyl-carrier-protein] transferase, EC 2.3.1.180
   13-methyl-tetra-decanoyl-ACP + CoA ⇌ acyl carrier protein + fa3coa,Iso-C15:0 CoA Isopentadecanoyl-CoA  (cytosol)
   Genes: ERR1022485.contigs.RAST.CDS.2081

8. 12-methyl-tridecanoyl-ACP[acyl-carrier-protein] transferase, EC 2.3.1.180
   12-methyl-tridecanoyl-ACP + CoA ⇌ acyl carrier protein + fa1coa,Iso-C14:0 CoA Isotetradecanoyl-CoA  (cytosol)
   Genes: ERR1022485.contigs.RAST.CDS.2081

9. 3-methylbutanoyl-CoA[acyl-carrier-protein] transferase, EC 2.3.1.180
   acyl carrier protein + Isovaleryl-CoA ⇌ 3-methylbutanoyl-ACP,isovaleryl-ACP + CoA  (cytosol)
   Genes: ERR1022485.contigs.RAST.CDS.2081

10. hexadecanoyl-ACP[acyl-carrier-protein] transferase, EC 2.3.1.180
   CoA + Palmitoyl-ACP (n-C16:0ACP) ⇌ acyl carrier protein + Palmitoyl-CoA (n-C16:0CoA)  (cytosol)
   Genes: ERR1022485.contigs.RAST.CDS.2081

11. stearyl-ACP[acyl-carrier-protein] transferase, EC 2.3.1.180
   CoA + Octadecanoyl-ACP (n-C18:0ACP) ⇌ acyl carrier protein + Stearoyl-CoA (n-C18:0CoA)  (cytosol)
   Genes: ERR1022485.contigs.RAST.CDS.2081

12. tetradecanoyl-ACP[acyl-carrier-protein] transferase, EC 2.3.1.180
   CoA + Myristoyl-ACP (n-C14:0ACP) ⇌ acyl carrier protein + Tetradecanoyl-CoA (n-C14:0CoA)  (cytosol)
   Genes: ERR1022485.contigs.RAST.CDS.2081

13. myristoyl-1-acylglycerol-3-phosphate O-acyltransferase, EC 2.3.1.51
   1-tetradecanoyl-sn-glycerol 3-phosphate + Tetradecanoyl-CoA (n-C14:0CoA) → CoA + 1,2-ditetradecanoyl-sn-glycerol 3-phosphate  (cytosol)
   Genes: ERR1022485.contigs.RAST.CDS.2369

14. CDP-diacylglycerol synthetase (n-C14:0), EC 2.7.7.41
   CTP + H+ + 1,2-ditetradecanoyl-sn-glycerol 3-phosphate → CDP-1,2-ditetradecanoylglycerol + Diphosphate  (cytosol)
   Genes: ERR1022485.contigs.RAST.CDS.2669

15. Phosphatidylglycerol synthase (n-C14:0), EC 2.7.8.5
   CDP-1,2-ditetradecanoylglycerol + Glycerol 3-phosphate → CMP + H+ + Phosphatidylglycerophosphate (ditetradecanoyl, n-C14:0)  (cytosol)
   Genes: ERR1022485.contigs.RAST.CDS.2514

16. phosphatidylglycerol phosphate phosphatase (n-C14:0), EC 3.1.3.27
   H2O + Phosphatidylglycerophosphate (ditetradecanoyl, n-C14:0) → Phosphatidylglycerol (ditetradecanoyl, n-C14:0) + phosphate  (cytosol)
   Genes: ERR1022485.contigs.RAST.CDS.759

17. myristoyl-cardiolipin synthase, EC 2.7.8.-
   2 Phosphatidylglycerol (ditetradecanoyl, n-C14:0) ⇌ cardiolipin (tetratetradecanoyl, n-C14:0) + Glycerol  (cytosol)
   Genes: ERR1022485.contigs.RAST.CDS.455 or ERR1022485.contigs.RAST.CDS.1917

18. palmitoyl-cardiolipin synthase, EC 2.7.8.-
   2 Phosphatidylglycerol (dihexadecanoyl, n-C16:0) ⇌ cardiolipin (tetrahexadecanoyl, n-C16:0) + Glycerol  (cytosol)
   Genes: ERR1022485.contigs.RAST.CDS.1917 or ERR1022485.contigs.RAST.CDS.455

19. stearoyl-cardiolipin synthase, EC 2.7.8.-
   2 Phosphatidylglycerol (dioctadecanoyl, n-C18:0) ⇌ cardiolipin (tetraoctadecanoyl, n-C18:0) + Glycerol  (cytosol)
   Genes: ERR1022485.contigs.RAST.CDS.455 or ERR1022485.contigs.RAST.CDS.1917

20. anteisopentadecanoyl-cardiolipin synthase, EC 2.7.8.-
   2 Phosphatidylglycerol (12-methyl-tetradecanoyl, anteiso-C15) ⇌ cardiolipin (12-methyl-tetradecanoyl, anteiso-C15) + Glycerol  (cytosol)
   Genes: ERR1022485.contigs.RAST.CDS.455 or ERR1022485.contigs.RAST.CDS.1917

21. anteisoheptadecanoyl-cardiolipin synthase, EC 2.7.8.-
   2 Phosphatidylglycerol (14-methyl-hexadecanoyl, anteiso-C17) ⇌ cardiolipin (14-methyl-hexadecanoyl, anteiso-C17) + Glycerol  (cytosol)
   Genes: ERR1022485.contigs.RAST.CDS.1917 or ERR1022485.contigs.RAST.CDS.455

22. isotetradecanoyl-cardiolipin synthase, EC 2.7.8.-
   2 Phosphatidylglycerol (12-methyltridecanoyl, iso-C14) ⇌ cardiolipin (12-methyl-tridecanoyl, iso-C14) + Glycerol  (cytosol)
   Genes: ERR1022485.contigs.RAST.CDS.1917 or ERR1022485.contigs.RAST.CDS.455

23. isopentadecanoyl-cardiolipin synthase, EC 2.7.8.-
   2 Phosphatidylglycerol (13-methyltetradecanoyl, iso-C15) ⇌ cardiolipin (13-methyl-tetradecanoyl, iso-C15) + Glycerol  (cytosol)
   Genes: ERR1022485.contigs.RAST.CDS.455 or ERR1022485.contigs.RAST.CDS.1917

24. isohexadecanoyl-cardiolipin synthase, EC 2.7.8.-
   2 Phosphatidylglycerol (14-methylpentadecanoyl, iso-C16) ⇌ cardiolipin (14-methyl-pentadecanoyl, iso-C16) + Glycerol  (cytosol)
   Genes: ERR1022485.contigs.RAST.CDS.455 or ERR1022485.contigs.RAST.CDS.1917

25. isoheptadecanoyl-cardiolipin synthase, EC 2.7.8.-
   2 Phosphatidylglycerol (15-methyl-hexadecanoyl, iso-C17) ⇌ cardiolipin (15-methyl-hexadecanoyl, iso-C17) + Glycerol  (cytosol)
   Genes: ERR1022485.contigs.RAST.CDS.455 or ERR1022485.contigs.RAST.CDS.1917

26. Glycerol dehydrogenase, EC 1.1.1.6
   Glycerol + NAD+ → glycerone + H+ + NADH  (cytosol)
   Genes: ERR1022485.contigs.RAST.CDS.255 or ERR1022485.contigs.RAST.CDS.2553

27. Glycerol Kinase, EC 2.7.1.30
   ATP + Glycerol → ADP + Glycerol 3-phosphate + H+  (cytosol)
   Genes: ERR1022485.contigs.RAST.CDS.825

28. glycerol-3-phosphate acyltransferase (C12:0), EC 2.3.1.15
   Dodecanoyl-ACP (n-C12:0ACP) + Glycerol 3-phosphate → 1-acyl-sn-glycerol 3-phosphate(2-) + acyl carrier protein  (cytosol)
   Genes: ERR1022485.contigs.RAST.CDS.2184 and ERR1022485.contigs.RAST.CDS.2675

29. 1-tetradecanoyl-sn-glycerol 3-phosphate O-acyltransferase (n-C12:0), EC 2.3.1.51
   1-acyl-sn-glycerol 3-phosphate(2-) + Dodecanoyl-ACP (n-C12:0ACP) → acyl carrier protein + 1,2-didodecanoyl-sn-glycerol 3-phosphate  (cytosol)
   Genes: ERR1022485.contigs.RAST.CDS.2369

30. CDP-diacylglycerol synthetase (n-C12:0), EC 2.7.7.41
   CTP + H+ + 1,2-didodecanoyl-sn-glycerol 3-phosphate → CDP-1,2-didodecanoylglycerol + Diphosphate  (cytosol)
   Genes: ERR1022485.contigs.RAST.CDS.2669

31. Phosphatidylglycerol synthase (n-C12:0), EC 2.7.8.5
   CDP-1,2-didodecanoylglycerol + Glycerol 3-phosphate → CMP + H+ + Phosphatidylglycerophosphate (didodecanoyl, n-C12:0)  (cytosol)
   Genes: ERR1022485.contigs.RAST.CDS.2514

32. phosphatidylglycerol phosphate phosphatase (n-C14:0), EC 3.1.3.27
   H2O + Phosphatidylglycerophosphate (didodecanoyl, n-C12:0) → Phosphatidylglycerol (didodecanoyl, n-C12:0) + phosphate  (cytosol)
   Genes: ERR1022485.contigs.RAST.CDS.759

33. Phosphatidylserine syntase (n-C12:0), EC 2.7.8.8
   CDP-1,2-didodecanoylglycerol + L-serine → CMP + H+ + phosphatidylserine (didodecanoyl, n-C12:0)  (cytosol)
   Genes: ERR1022485.contigs.RAST.CDS.1173

34. Phosphatidylserine decarboxylase (n-C12:0), EC 4.1.1.65
   H+ + phosphatidylserine (didodecanoyl, n-C12:0) → CO2 + phosphatidylethanolamine (didodecanoyl, n-C12:0)  (cytosol)
   Genes: ERR1022485.contigs.RAST.CDS.1172

35. Lysophospholipase L1 (2-acylglycerophosphotidate, n-C12:0), EC 3.1.1.5
   1-acyl-sn-glycerol 3-phosphate(2-) + H2O → laurate + Glycerol 3-phosphate + H+  (cytosol)
   Genes: ERR1022485.contigs.RAST.CDS.138

36. glycerol-3-phosphate acyltransferase (C14:0), EC 2.3.1.15
   Glycerol 3-phosphate + Myristoyl-ACP (n-C14:0ACP) → 1-tetradecanoyl-sn-glycerol 3-phosphate + acyl carrier protein  (cytosol)
   Genes: ERR1022485.contigs.RAST.CDS.2184 and ERR1022485.contigs.RAST.CDS.2675

37. 1-tetradecanoyl-sn-glycerol 3-phosphate O-acyltransferase (n-C14:0), EC 2.3.1.51
   1-tetradecanoyl-sn-glycerol 3-phosphate + Myristoyl-ACP (n-C14:0ACP) → acyl carrier protein + 1,2-ditetradecanoyl-sn-glycerol 3-phosphate  (cytosol)
   Genes: ERR1022485.contigs.RAST.CDS.2369

38. Lysophospholipase L1 (2-acylglycerophosphotidate, n-C14:0), EC 3.1.1.5
   1-tetradecanoyl-sn-glycerol 3-phosphate + H2O → Glycerol 3-phosphate + H+ + tetradecanoate (n-C14:0)  (cytosol)
   Genes: ERR1022485.contigs.RAST.CDS.138

39. glycerol-3-phosphate acyltransferase (C14:1), EC 2.3.1.15
   Glycerol 3-phosphate + cis-tetradec-7-enoyl-[acyl-carrier protein] (n-C14:1) → 1-tetradec-7-enoyl-sn-glycerol 3-phosphate + acyl carrier protein  (cytosol)
   Genes: ERR1022485.contigs.RAST.CDS.2675 and ERR1022485.contigs.RAST.CDS.2184

40. 1-tetradec-7-enoyl-sn-glycerol 3-phosphate O-acyltransferase (n-C14:1), EC 2.3.1.51
   1-tetradec-7-enoyl-sn-glycerol 3-phosphate + cis-tetradec-7-enoyl-[acyl-carrier protein] (n-C14:1) → acyl carrier protein + 1,2-ditetradec-7-enoyl-sn-glycerol 3-phosphate  (cytosol)
   Genes: ERR1022485.contigs.RAST.CDS.2369

41. CDP-diacylglycerol synthetase (n-C14:1), EC 2.7.7.41
   CTP + H+ + 1,2-ditetradec-7-enoyl-sn-glycerol 3-phosphate → CDP-1,2-ditetradec-7-enoylglycerol + Diphosphate  (cytosol)
   Genes: ERR1022485.contigs.RAST.CDS.2669

42. Phosphatidylglycerol synthase (n-C14:1), EC 2.7.8.5
   CDP-1,2-ditetradec-7-enoylglycerol + Glycerol 3-phosphate → CMP + H+ + Phosphatidylglycerophosphate (ditetradec-7-enoyl, n-C14:1)  (cytosol)
   Genes: ERR1022485.contigs.RAST.CDS.2514

43. phosphatidylglycerol phosphate phosphatase (n-C14:1), EC 3.1.3.27
   H2O + Phosphatidylglycerophosphate (ditetradec-7-enoyl, n-C14:1) → Phosphatidylglycerol (ditetradec-7-enoyl, n-C14:1) + phosphate  (cytosol)
   Genes: ERR1022485.contigs.RAST.CDS.759

44. Phosphatidylserine syntase (n-C14:1), EC 2.7.8.8
   CDP-1,2-ditetradec-7-enoylglycerol + L-serine → CMP + H+ + phosphatidylserine (ditetradec-7-enoyl, n-C14:1)  (cytosol)
   Genes: ERR1022485.contigs.RAST.CDS.1173

45. Phosphatidylserine decarboxylase (n-C14:1), EC 4.1.1.65
   H+ + phosphatidylserine (ditetradec-7-enoyl, n-C14:1) → CO2 + phosphatidylethanolamine (ditetradec-7-enoyl, n-C14:1)  (cytosol)
   Genes: ERR1022485.contigs.RAST.CDS.1172

46. Lysophospholipase L1 (2-acylglycerophosphotidate, n-C14:1), EC 3.1.1.5
   1-tetradec-7-enoyl-sn-glycerol 3-phosphate + H2O → Glycerol 3-phosphate + H+ + tetradecenoate (n-C14:1)  (cytosol)
   Genes: ERR1022485.contigs.RAST.CDS.138

47. glycerol-3-phosphate acyltransferase (C16:0), EC 2.3.1.15
   Glycerol 3-phosphate + Palmitoyl-ACP (n-C16:0ACP) → 1-hexadecanoyl-sn-glycerol 3-phosphate + acyl carrier protein  (cytosol)
   Genes: ERR1022485.contigs.RAST.CDS.2184 and ERR1022485.contigs.RAST.CDS.2675

48. palmitoyl-1-acylglycerol-3-phosphate O-acyltransferase, EC 2.3.1.51
   1-hexadecanoyl-sn-glycerol 3-phosphate + Palmitoyl-CoA (n-C16:0CoA) → CoA + 1,2-dihexadecanoyl-sn-glycerol 3-phosphate  (cytosol)
   Genes: ERR1022485.contigs.RAST.CDS.2369

49. CDP-diacylglycerol synthetase (n-C16:0), EC 2.7.7.41
   CTP + H+ + 1,2-dihexadecanoyl-sn-glycerol 3-phosphate → CDP-1,2-dihexadecanoylglycerol + Diphosphate  (cytosol)
   Genes: ERR1022485.contigs.RAST.CDS.2669

50. Phosphatidylglycerol synthase (n-C16:0), EC 2.7.8.5
   CDP-1,2-dihexadecanoylglycerol + Glycerol 3-phosphate → CMP + H+ + Phosphatidylglycerophosphate (dihexadecanoyl, n-C16:0)  (cytosol)
   Genes: ERR1022485.contigs.RAST.CDS.2514

51. phosphatidylglycerol phosphate phosphatase (n-C16:0), EC 3.1.3.27
   H2O + Phosphatidylglycerophosphate (dihexadecanoyl, n-C16:0) → Phosphatidylglycerol (dihexadecanoyl, n-C16:0) + phosphate  (cytosol)
   Genes: ERR1022485.contigs.RAST.CDS.759

52. Phosphatidylserine syntase (n-C16:0), EC 2.7.8.8
   CDP-1,2-dihexadecanoylglycerol + L-serine → CMP + H+ + phosphatidylserine (dihexadecanoyl, n-C16:0)  (cytosol)
   Genes: ERR1022485.contigs.RAST.CDS.1173

53. Phosphatidylserine decarboxylase (n-C16:0), EC 4.1.1.65
   H+ + phosphatidylserine (dihexadecanoyl, n-C16:0) → CO2 + phosphatidylethanolamine (dihexadecanoyl, n-C16:0)  (cytosol)
   Genes: ERR1022485.contigs.RAST.CDS.1172

54. 1-hexadecanoyl-sn-glycerol 3-phosphate O-acyltransferase (n-C16:0), EC 2.3.1.51
   1-hexadecanoyl-sn-glycerol 3-phosphate + Palmitoyl-ACP (n-C16:0ACP) → acyl carrier protein + 1,2-dihexadecanoyl-sn-glycerol 3-phosphate  (cytosol)
   Genes: ERR1022485.contigs.RAST.CDS.2369

55. Lysophospholipase L1 (2-acylglycerophosphotidate, n-C16:0), EC 3.1.1.5
   1-hexadecanoyl-sn-glycerol 3-phosphate + H2O → Glycerol 3-phosphate + H+ + Hexadecanoate (n-C16:0)  (cytosol)
   Genes: ERR1022485.contigs.RAST.CDS.138

56. glycerol-3-phosphate acyltransferase (C16:1), EC 2.3.1.15
   Glycerol 3-phosphate + cis-hexadec-9-enoyl-[acyl-carrier protein] (n-C16:1) → 1-hexadec-9-enoyl-sn-glycerol 3-phosphate + acyl carrier protein  (cytosol)
   Genes: ERR1022485.contigs.RAST.CDS.2675 and ERR1022485.contigs.RAST.CDS.2184

57. 1-hexadec-7-enoyl-sn-glycerol 3-phosphate O-acyltransferase (n-C16:1), EC 2.3.1.51
   1-hexadec-9-enoyl-sn-glycerol 3-phosphate + cis-hexadec-9-enoyl-[acyl-carrier protein] (n-C16:1) → acyl carrier protein + 1,2-dihexadec-9-enoyl-sn-glycerol 3-phosphate  (cytosol)
   Genes: ERR1022485.contigs.RAST.CDS.2369

58. CDP-diacylglycerol synthetase (n-C16:1), EC 2.7.7.41
   CTP + H+ + 1,2-dihexadec-9-enoyl-sn-glycerol 3-phosphate → CDP-1,2-dihexadec-9-enoylglycerol + Diphosphate  (cytosol)
   Genes: ERR1022485.contigs.RAST.CDS.2669

59. Phosphatidylglycerol synthase (n-C16:1), EC 2.7.8.5
   CDP-1,2-dihexadec-9-enoylglycerol + Glycerol 3-phosphate → CMP + H+ + Phosphatidylglycerophosphate (dihexadec-9-enoyl, n-C16:1)  (cytosol)
   Genes: ERR1022485.contigs.RAST.CDS.2514

60. phosphatidylglycerol phosphate phosphatase (n-C16:1), EC 3.1.3.27
   H2O + Phosphatidylglycerophosphate (dihexadec-9-enoyl, n-C16:1) → Phosphatidylglycerol (dihexadec-9-enoyl, n-C16:1) + phosphate  (cytosol)
   Genes: ERR1022485.contigs.RAST.CDS.759

61. Phosphatidylserine syntase (n-C16:1), EC 2.7.8.8
   CDP-1,2-dihexadec-9-enoylglycerol + L-serine → CMP + H+ + phosphatidylserine (dihexadec-9-enoyl, n-C16:1)  (cytosol)
   Genes: ERR1022485.contigs.RAST.CDS.1173

62. Phosphatidylserine decarboxylase (n-C16:1), EC 4.1.1.65
   H+ + phosphatidylserine (dihexadec-9-enoyl, n-C16:1) → CO2 + phosphatidylethanolamine (dihexadec-9enoyl, n-C16:1)  (cytosol)
   Genes: ERR1022485.contigs.RAST.CDS.1172

63. Lysophospholipase L1 (2-acylglycerophosphotidate, n-C16:1), EC 3.1.1.5
   1-hexadec-9-enoyl-sn-glycerol 3-phosphate + H2O → Glycerol 3-phosphate + H+ + Hexadecenoate (n-C16:1)  (cytosol)
   Genes: ERR1022485.contigs.RAST.CDS.138

64. glycerol-3-phosphate acyltransferase (C18:0), EC 2.3.1.15
   Glycerol 3-phosphate + Octadecanoyl-ACP (n-C18:0ACP) → 1-octadecanoyl-sn-glycerol 3-phosphate + acyl carrier protein  (cytosol)
   Genes: ERR1022485.contigs.RAST.CDS.2184 and ERR1022485.contigs.RAST.CDS.2675

65. stearoyl-1-acylglycerol-3-phosphate O-acyltransferase, EC 2.3.1.51
   1-octadecanoyl-sn-glycerol 3-phosphate + Stearoyl-CoA (n-C18:0CoA) → CoA + 1,2-dioctadecanoyl-sn-glycerol 3-phosphate  (cytosol)
   Genes: ERR1022485.contigs.RAST.CDS.2369

66. CDP-diacylglycerol synthetase (n-C18:0), EC 2.7.7.41
   CTP + H+ + 1,2-dioctadecanoyl-sn-glycerol 3-phosphate → CDP-1,2-dioctadecanoylglycerol + Diphosphate  (cytosol)
   Genes: ERR1022485.contigs.RAST.CDS.2669

67. Phosphatidylglycerol synthase (n-C18:0), EC 2.7.8.5
   CDP-1,2-dioctadecanoylglycerol + Glycerol 3-phosphate → CMP + H+ + Phosphatidylglycerophosphate (dioctadecanoyl, n-C18:0)  (cytosol)
   Genes: ERR1022485.contigs.RAST.CDS.2514

68. phosphatidylglycerol phosphate phosphatase (n-C18:0), EC 3.1.3.27
   H2O + Phosphatidylglycerophosphate (dioctadecanoyl, n-C18:0) → Phosphatidylglycerol (dioctadecanoyl, n-C18:0) + phosphate  (cytosol)
   Genes: ERR1022485.contigs.RAST.CDS.759

69. Phosphatidylserine syntase (n-C18:0), EC 2.7.8.8
   CDP-1,2-dioctadecanoylglycerol + L-serine → CMP + H+ + phosphatidylserine (dioctadecanoyl, n-C18:0)  (cytosol)
   Genes: ERR1022485.contigs.RAST.CDS.1173

70. Phosphatidylserine decarboxylase (n-C18:0), EC 4.1.1.65
   H+ + phosphatidylserine (dioctadecanoyl, n-C18:0) → CO2 + phosphatidylethanolamine (dioctadecanoyl, n-C18:0)  (cytosol)
   Genes: ERR1022485.contigs.RAST.CDS.1172

71. 1-octadecanoyl-sn-glycerol 3-phosphate O-acyltransferase (n-C18:0), EC 2.3.1.51
   1-octadecanoyl-sn-glycerol 3-phosphate + Octadecanoyl-ACP (n-C18:0ACP) → acyl carrier protein + 1,2-dioctadecanoyl-sn-glycerol 3-phosphate  (cytosol)
   Genes: ERR1022485.contigs.RAST.CDS.2369

72. Lysophospholipase L1 (2-acylglycerophosphotidate, n-C18:0), EC 3.1.1.5
   1-octadecanoyl-sn-glycerol 3-phosphate + H2O → Glycerol 3-phosphate + H+ + octadecanoate (n-C18:0)  (cytosol)
   Genes: ERR1022485.contigs.RAST.CDS.138

73. glycerol-3-phosphate acyltransferase (C18:1), EC 2.3.1.15
   Glycerol 3-phosphate + cis-octadec-11-enoyl-[acyl-carrier protein] (n-C18:1) → 1-octadec-11-enoyl-sn-glycerol 3-phosphate + acyl carrier protein  (cytosol)
   Genes: ERR1022485.contigs.RAST.CDS.2184 and ERR1022485.contigs.RAST.CDS.2675

74. 1-octadec-7-enoyl-sn-glycerol 3-phosphate O-acyltransferase (n-C18:1), EC 2.3.1.51
   1-octadec-11-enoyl-sn-glycerol 3-phosphate + cis-octadec-11-enoyl-[acyl-carrier protein] (n-C18:1) → acyl carrier protein + 1,2-dioctadec-11-enoyl-sn-glycerol 3-phosphate  (cytosol)
   Genes: ERR1022485.contigs.RAST.CDS.2369

75. CDP-diacylglycerol synthetase (n-C18:1), EC 2.7.7.41
   CTP + H+ + 1,2-dioctadec-11-enoyl-sn-glycerol 3-phosphate → CDP-1,2-dioctadec-11-enoylglycerol + Diphosphate  (cytosol)
   Genes: ERR1022485.contigs.RAST.CDS.2669

76. Phosphatidylglycerol synthase (n-C18:1), EC 2.7.8.5
   CDP-1,2-dioctadec-11-enoylglycerol + Glycerol 3-phosphate → CMP + H+ + Phosphatidylglycerophosphate (dioctadec-11-enoyl, n-C18:1)  (cytosol)
   Genes: ERR1022485.contigs.RAST.CDS.2514

77. phosphatidylglycerol phosphate phosphatase (n-C18:1), EC 3.1.3.27
   H2O + Phosphatidylglycerophosphate (dioctadec-11-enoyl, n-C18:1) → Phosphatidylglycerol (dioctadec-11-enoyl, n-C18:1) + phosphate  (cytosol)
   Genes: ERR1022485.contigs.RAST.CDS.759

78. Phosphatidylserine syntase (n-C18:1), EC 2.7.8.8
   CDP-1,2-dioctadec-11-enoylglycerol + L-serine → CMP + H+ + phosphatidylserine (dioctadec-11-enoyl, n-C18:1)  (cytosol)
   Genes: ERR1022485.contigs.RAST.CDS.1173

79. Phosphatidylserine decarboxylase (n-C18:1), EC 4.1.1.65
   H+ + phosphatidylserine (dioctadec-11-enoyl, n-C18:1) → CO2 + phosphatidylethanolamine (dioctadec-11-enoyl, n-C18:1)  (cytosol)
   Genes: ERR1022485.contigs.RAST.CDS.1172

80. Lysophospholipase L1 (2-acylglycerophosphotidate, n-C18:1), EC 3.1.1.5
   1-octadec-11-enoyl-sn-glycerol 3-phosphate + H2O → Glycerol 3-phosphate + H+ + octadecenoate (n-C18:1)  (cytosol)
   Genes: ERR1022485.contigs.RAST.CDS.138

81. anteisopentadecanoyl-glycerol-3-phosphate O-acyltransferase, EC 2.3.1.15
   fa4coa,Anteiso-C15:0 CoA Anteisopentadecanoyl-CoA + Glycerol 3-phosphate + H+ → 1-anteisopentadecanoyl-sn-glycerol 3-phosphate (12-methyl-tetradecanoyl, anteiso-C15) + CoA  (cytosol)
   Genes: ERR1022485.contigs.RAST.CDS.2184 and ERR1022485.contigs.RAST.CDS.2675

82. anteisopentadecanoyl-1-acylglycerol-3-phosphate O-acyltransferase, EC 2.3.1.51
   1-anteisopentadecanoyl-sn-glycerol 3-phosphate (12-methyl-tetradecanoyl, anteiso-C15) + fa4coa,Anteiso-C15:0 CoA Anteisopentadecanoyl-CoA → CoA + H+ + 1,2-dianteisopentadecanoyl-sn-glycerol 3-phosphate (12-methyl-tetradecanoyl, anteiso-C15)  (cytosol)
   Genes: ERR1022485.contigs.RAST.CDS.2369

83. anteisopentadecanoyl-phosphatidate cytidylyltransferase, EC 2.7.7.41
   CTP + H+ + 1,2-dianteisopentadecanoyl-sn-glycerol 3-phosphate (12-methyl-tetradecanoyl, anteiso-C15) → CDP-1,2-dianteisopentadecanoylglycerol (12-methyl-tetradecanoyl, anteiso-C15) + Diphosphate  (cytosol)
   Genes: ERR1022485.contigs.RAST.CDS.2669

84. anteisopentadecanoyl-CDPdiacylglycerolsn-glycerol-3-phosphate 3-phosphatidyltransferase, EC 2.7.8.5
   CDP-1,2-dianteisopentadecanoylglycerol (12-methyl-tetradecanoyl, anteiso-C15) + Glycerol 3-phosphate → CMP + H+ + Phosphatidylglycerophosphate (12-methyl-tetradecanoyl, anteiso-C15)  (cytosol)
   Genes: ERR1022485.contigs.RAST.CDS.2514

85. anteisopentadecanoyl-Phosphatidylglycerophosphate phosphohydrolase, EC 3.1.3.27
   H2O + Phosphatidylglycerophosphate (12-methyl-tetradecanoyl, anteiso-C15) → Phosphatidylglycerol (12-methyl-tetradecanoyl, anteiso-C15) + phosphate  (cytosol)
   Genes: ERR1022485.contigs.RAST.CDS.759

86. anteisopentadecanoyl-CDPdiacylglycerol-serine O-phosphatidyltransferase, EC 2.7.8.8
   CDP-1,2-dianteisopentadecanoylglycerol (12-methyl-tetradecanoyl, anteiso-C15) + L-serine → CMP + H+ + Phosphatidylserine (12-methyl-tetradecanoyl, anteiso-C15)  (cytosol)
   Genes: ERR1022485.contigs.RAST.CDS.1173

87. anteisopentadecanoyl-phosphatidylserine decarboxylase, EC 4.1.1.65
   H+ + Phosphatidylserine (12-methyl-tetradecanoyl, anteiso-C15) → CO2 + Phosphatidylethanolamine (12-methyl-tetradecanoyl, anteiso-C15)  (cytosol)
   Genes: ERR1022485.contigs.RAST.CDS.1172

88. anteisoheptadecanoyl-glycerol-3-phosphate O-acyltransferase, EC 2.3.1.15
   fa12coa,Anteiso-C17:0 CoA Anteisoheptadecanoyl-CoA + Glycerol 3-phosphate → 1-anteisoheptadecanoyl-sn-glycerol 3-phosphate (14-methyl-hexadecanoyl, anteiso-C17) + CoA  (cytosol)
   Genes: ERR1022485.contigs.RAST.CDS.2675 and ERR1022485.contigs.RAST.CDS.2184

89. anteisoheptadecanoyl-1-acylglycerol-3-phosphate O-acyltransferase, EC 2.3.1.51
   1-anteisoheptadecanoyl-sn-glycerol 3-phosphate (14-methyl-hexadecanoyl, anteiso-C17) + fa12coa,Anteiso-C17:0 CoA Anteisoheptadecanoyl-CoA → CoA + 1,2-dianteisoheptadecanoyl-sn-glycerol 3-phosphate (14-methyl-hexadecanoyl, anteiso-C17)  (cytosol)
   Genes: ERR1022485.contigs.RAST.CDS.2369

90. anteisoheptadecanoyl-phosphatidate cytidylyltransferase, EC 2.7.7.41
   CTP + H+ + 1,2-dianteisoheptadecanoyl-sn-glycerol 3-phosphate (14-methyl-hexadecanoyl, anteiso-C17) → CDP-1,2-dianteisoheptadecanoylglycerol (14-methyl-hexadecanoyl, anteiso-C17) + Diphosphate  (cytosol)
   Genes: ERR1022485.contigs.RAST.CDS.2669

91. anteisoheptadecanoyl-CDPdiacylglycerolsn-glycerol-3-phosphate 3-phosphatidyltransferase, EC 2.7.8.5
   CDP-1,2-dianteisoheptadecanoylglycerol (14-methyl-hexadecanoyl, anteiso-C17) + Glycerol 3-phosphate → CMP + H+ + Phosphatidylglycerophosphate (14-methyl-hexadecanoyl, anteiso-C17)  (cytosol)
   Genes: ERR1022485.contigs.RAST.CDS.2514